blankName (saracardoso/Metabolic_Models): Steroid metabolism
Organism: Homo sapiens
73 reactions and 92 genes.

- 3alpha,7alpha,12alpha-trihydroxy-5beta-cholest-24-enoyl-CoA + H2O -> (24R,25R)3alpha,7alpha,12alpha,24-tetrahydroxy-5beta-cholestanoyl-CoA in the mitochondria. MAR01644 (EC 4.2.1.107), encoded by ACAA1 and EHHADH and HSD17B4. PMID 10709654. Closed in the default model.
- (24R,25R)3alpha,7alpha,12alpha,24-tetrahydroxy-5beta-cholestanoyl-CoA + NAD+ -> 3alpha,7alpha,12alpha-trihydroxy-5beta-24-oxocholestanoyl-CoA + H+ + NADH in the mitochondria. MAR01651 (EC 1.1.1.35, 1.1.1.211), encoded by HSD17B10 and HADHA and HADH. PMID 10709654. Closed in the default model.
- cholesterol-sulfate + H2O -> cholesterol + H+ + sulfate in the cytosol. MAR01920 (EC 3.1.6.2), encoded by STS. PMID 1606923, 10049998. Closed in the default model.
- cholesterol + STAR -> cholesterol-STAR in the cytosol. MAR01924, encoded by STARD7 or STARD8 or STARD13 or STAR or STARD9 or STARD4 or STARD5 or STARD6 or STARD10. PMID 15897605. Closed in the default model.
- cholesterol-STAR -> cholesterol + STAR in the mitochondria. MAR01926, no gene assigned. PMID 16973755. Closed in the default model.
- cholesterol + H+ + NADPH + O2 -> 22beta-hydroxycholesterol + H2O + NADP+ in the mitochondria. MAR01927 (EC 1.14.13.-), encoded by COQ6 or CYP2E1 or CYP4V2. PMID 9578606, 3024157. Closed in the default model.
- 22beta-hydroxycholesterol + H+ + NADPH + O2 -> 20alpha,22beta dihydroxycholesterol + H2O + NADP+ in the mitochondria. MAR01928 (EC 1.14.15.16), encoded by CYP11A1. PMID 3024157, 9578606. Closed in the default model.
- 20alpha,22beta dihydroxycholesterol + H+ + NADPH + O2 -> 2 H2O + isocaproic-aldehyde + NADP+ + pregnenolone in the mitochondria. MAR01929 (EC 1.14.15.16), encoded by CYP11A1. PMID 9578606, 3024157. Closed in the default model.
- cholesterol + H+ + NADPH + 2 O2 -> 2 H2O + isocaproic-aldehyde + NADP+ + pregnenolone in the mitochondria. MAR07935 (EC 1.14.15.6), encoded by CYP11A1.
- H+ + NADPH + O2 + pregnenolone -> 21-hydroxypregnenolone + H2O + NADP+ in the cytosol. Formation of 21-hydroxypregnenolone (EC 1.14.99.10), encoded by CYP21A2. Closed in the default model.
- 21-hydroxypregnenolone + NAD+ -> 11-deoxycorticosterone + H+ + NADH in the cytosol. Formation of 11-deoxycorticosterone (EC 1.1.1.145, 5.3.3.1), encoded by HSD3B1 or HSD3B2.
- 17alpha-hydroxypregnenolone + H+ + NADPH + O2 -> 17alpha,21-dihydroxypregnenolone + H2O + NADP+ in the cytosol. MAR01948 (EC 1.14.99.10), encoded by CYP21A2.
- 17alpha,21-dihydroxypregnenolone + NAD+ -> 11-deoxycortisol + H+ + NADH in the cytosol. MAR01949 (EC 1.1.1.145, 5.3.3.1), encoded by HSD3B1 or HSD3B2.
- cortisol + H2O + NADP+ -> 21-deoxycortisol + H+ + NADPH + O2 in the cytosol. MAR01990 (EC 1.14.99.10), encoded by CYP21A2.
- 21-deoxycortisol + H2O + NADP+ -> 11beta-hydroxyprogesterone + H+ + NADPH + O2 in the cytosol. MAR01991 (EC 1.14.99.9), encoded by CYP17A1.
- 11beta-hydroxyprogesterone + H+ + NADPH + O2 -> corticosterone + H2O + NADP+ in the cytosol. MAR01992 (EC 1.14.99.10), encoded by CYP21A2.
- 3alpha-hydroxy-5alpha-pregnan-20-one + NADP+ -> 5alpha-pregnane-3,20-dione + H+ + NADPH in the cytosol. MAR02003 (EC 1.1.1.213), encoded by AKR1C2 or AKR1C1 or AKR1C3 or AKR1C4. Closed in the default model.
- 5alpha-pregnane-3,20-dione + NADP+ <-> H+ + NADPH + progesterone in the cytosol. MAR02002 (EC 1.3.1.30), encoded by SRD5A3 or SRD5A1 or SRD5A2.
- H+ + NADPH + O2 + progesterone -> 11beta-hydroxyprogesterone + H2O + NADP+ in the cytosol. MAR01993 (EC 1.14.15.4), encoded by CYP11B1 or CYP11B2. Closed in the default model.
- H+ + NADPH + O2 + progesterone -> 11-deoxycorticosterone + H2O + NADP+ in the cytosol. MAR02007 (EC 1.14.99.10), encoded by CYP21A2. PMID 3487786, 3038528. Closed in the default model.
- H+ + NADPH + progesterone -> 20alpha-hydroxy-4-pregnen-3-one + NADP+ in the cytosol. MAR07976, encoded by AKR1C1.
- 20alpha-hydroxy-4-pregnen-3-one + NAD+ -> H+ + NADH + progesterone in the cytosol. MAR10066, encoded by AKR1C1. PMID 11013348, 6935192, 10557352, 8172618. Closed in the default model.
- 5alpha-pregnane-3,20-dione + H+ + NADH <-> allopregnanolone + NAD+ in the cytosol. MAR02004 (EC 1.1.1.50), encoded by AKR1C4. PMID 12416991.
- allopregnanolone + H+ + NADH + O2 -> 21-hydroxyallopregnanolone + H2O + NAD+ in the cytosol. MAR02005 (EC 1.14.99.10), encoded by CYP21A2. PMID 12376740.
- 11-deoxycorticosterone + H+ + NADPH + O2 -> corticosterone + H2O + NADP+ in the mitochondria. MAR02009 (EC 1.14.15.4), encoded by CYP11B1 or CYP11B2. PMID 2592361, 1741400. Closed in the default model.
- corticosterone + H+ + NADPH + O2 -> 18-hydroxycorticosterone + H2O + NADP+ in the mitochondria. MAR02010 (EC 1.14.15.5), encoded by CYP11B2. PMID 2592361, 2256920. Closed in the default model.
- 18-hydroxycorticosterone + H+ + NADPH + O2 -> aldosterone + 2 H2O + NADP+ in the mitochondria. MAR02011 (EC 1.14.15.5), encoded by CYP11B2. PMID 2592361, 2256920. Closed in the default model.
- bilirubin + 2 UDP-glucuronate -> bilirubin-bisglucuronoside + 2 UDP in the endoplasmic reticulum. MAR04766 (EC 2.4.1.17), encoded by UGT2B10 or UGT2A3 or UGT2B28 or UGT3A1 or UGT2B4 or UGT1A6 or UGT3A2 or UGT2B7 or UGT2A1 or UGT2B15 or UGT2B17 or UGT2B11 or UGT1A5 or UGT1A9 or UGT1A1 or UGT1A8 or UGT1A10 or UGT1A3 or UGT1A7 or UGT1A4. PMID 10575553, 12920162, 16399341. Closed in the default model.
- 2 3,5-diiodo-L-tyrosine + H2O2 -> dehydroalanine + 2 H2O + thyroxine in the cytosol. MAR06795 (EC 1.11.1.8), encoded by TPO. Closed in the default model.
- 3,5-diiodo-L-tyrosine + 3-iodo-L-tyrosine + H2O2 -> dehydroalanine + 2 H2O + triiodothyronine in the cytosol. MAR06796 (EC 1.11.1.8), encoded by TPO. Closed in the default model.
- NAD+ + pregnenolone -> H+ + NADH + progesterone in the cytosol. MAR07930 (EC 5.3.3.1), encoded by HSD3B1 or HSD3B2.
- 11-deoxycorticosterone + H+ + NADPH + 2 O2 -> aldosterone + 2 H2O + NADP+ in the mitochondria. MAR07934 (EC 1.14.15.5), encoded by CYP11B2.
- 17alpha-hydroxypregnenolone + H+ + NADPH + 0.5 O2 -> acetaldehyde + dehydroepiandrosterone + H2O + NADP+ in the endoplasmic reticulum. MAR07936 (EC 1.14.99.9), encoded by CYP17A1.
- dehydroepiandrosterone + NAD+ -> 4-androstene-3,17-dione + H+ + NADH in the endoplasmic reticulum. MAR07954 (EC 5.3.3.1), encoded by HSD3B1 or HSD3B2.
- 4-androstene-3,17-dione + NADPH + 2 O2 -> estrone + formate + 2 H2O + NADP+ in the endoplasmic reticulum. MAR07940, encoded by CYP3A43 or CYP2D6 or CYP3A5 or CYP2C18 or CYP2E1 or CYP2J2 or CYP19A1 or CYP1B1 or CYP2C9 or CYP2C8 or CYP1A1 or CYP1A2 or CYP4B1 or CYP2U1 or CYP3A4 or CYP3A7 or CYP2S1 or CYP4F11 or CYP4Z1 or CYP4F12 or CYP4X1 or CYP4F8 or CYP2B6 or CYP2F1 or CYP2A13 or CYP2A7 or CYP2A6 or CYP3A7-CYP3A51P.
- estrone + UDP-glucuronate -> estrone-glucuronide + UDP in the endoplasmic reticulum. MAR07962 (EC 2.4.1.17), encoded by UGT1A1 or UGT1A8 or UGT1A10. Closed in the default model.
- estrone + H+ + NADH -> estradiol-17beta + NAD+ in the endoplasmic reticulum. MAR07968 (EC 1.1.1.62, 1.1.1.64), encoded by HSD17B6 or HSD17B2 or HSD17B1 or HSD17B7 or HSD17B12 or HSD17B11 or HSD17B8. Closed in the default model.
- estradiol-17beta + UDP-glucuronate -> estradiol-17beta 3-glucuronide + UDP in the endoplasmic reticulum. MAR07648 (EC 2.4.1.17), encoded by UGT2B10 or UGT2A3 or UGT2B28 or UGT3A1 or UGT2B4 or UGT1A6 or UGT3A2 or UGT2B7 or UGT2A1 or UGT2B15 or UGT2B17 or UGT2B11 or UGT1A5 or UGT1A9 or UGT1A1 or UGT1A8 or UGT1A10 or UGT1A3 or UGT1A7 or UGT1A4.
- estradiol-17beta + H+ + NADPH + O2 -> estriol + H2O + NADP+ in the endoplasmic reticulum. ESTRr, no gene assigned.
- estriol + UDP-glucuronate -> 16-glucuronide-estriol + UDP in the endoplasmic reticulum. MAR07984 (EC 2.4.1.17), encoded by UGT2B28 or UGT2B4 or UGT1A1 or UGT1A8 or UGT1A10. Closed in the default model.
- estrone [endoplasmic reticulum] + H+ [cytosol] + NADPH [endoplasmic reticulum] -> estradiol-17beta [endoplasmic reticulum] + NADP+ [endoplasmic reticulum]. MAR02041 (EC 1.1.1.62, 1.1.1.64), encoded by HSD17B6 or HSD17B2 or HSD17B1 or HSD17B7 or HSD17B12 or HSD17B11 or HSD17B8. PMID 19027824. Closed in the default model.
- estrone + H+ + NADPH -> estradiol-17beta + NADP+ in the endoplasmic reticulum. Testicular 17-Beta-Hydroxysteroid Dehydrogenase (EC 1.1.1.62), encoded by HSD17B7. PMID 12732193. Closed in the default model.
- 4-androstene-3,17-dione + H+ + NADH -> NAD+ + testosterone in the endoplasmic reticulum. MAR07955 (EC 1.1.1.239), encoded by HSD17B6 or HSD17B2 or HSD17B8. Closed in the default model.
- NADPH + 2 O2 + testosterone -> estradiol-17beta + formate + 2 H2O + NADP+ in the endoplasmic reticulum. MAR07941, encoded by CYP3A43 or CYP2D6 or CYP3A5 or CYP2C18 or CYP2E1 or CYP2J2 or CYP19A1 or CYP1B1 or CYP2C9 or CYP2C8 or CYP1A1 or CYP1A2 or CYP4B1 or CYP2U1 or CYP3A4 or CYP3A7 or CYP2S1 or CYP4F11 or CYP4Z1 or CYP4F12 or CYP4X1 or CYP4F8 or CYP2B6 or CYP2F1 or CYP2A13 or CYP2A7 or CYP2A6 or CYP3A7-CYP3A51P. Closed in the default model.
- H+ + NADPH + O2 + testosterone -> 19-hydroxytestosterone + H2O + NADP+ in the endoplasmic reticulum. MAR07957 (EC 1.14.14.1), encoded by CYP3A43 or CYP2D6 or CYP3A5 or CYP2C18 or CYP2E1 or CYP2J2 or CYP19A1 or CYP1B1 or CYP2C9 or CYP2C8 or CYP1A1 or CYP1A2 or CYP4B1 or CYP2U1 or CYP3A4 or CYP3A7 or CYP2C19 or CYP2S1 or CYP4F11 or CYP4Z1 or CYP4F12 or CYP4X1 or CYP4F8 or CYP2B6 or CYP2F1 or CYP2A13 or CYP2A7 or CYP2A6 or CYP3A7-CYP3A51P. Closed in the default model.
- H+ + NADPH + O2 + testosterone -> 6beta-hydroxytestosterone + H2O + NADP+ in the endoplasmic reticulum. MAR07958 (EC 1.14.14.1), encoded by CYP3A7 or CYP3A7-CYP3A51P. Closed in the default model.
- testosterone + UDP-glucuronate -> testosterone glucuronide + UDP in the endoplasmic reticulum. MAR07959 (EC 2.4.1.17), encoded by UGT2B28 or UGT2B7 or UGT2B17 or UGT1A1 or UGT1A8 or UGT1A10. Closed in the default model.
- 17alpha-hydroxypregnenolone + NAD+ -> 17alpha-hydroxyprogesterone + H+ + NADH in the endoplasmic reticulum. MAR07939 (EC 5.3.3.1), encoded by HSD3B1 or HSD3B2. Closed in the default model.
- 17alpha-hydroxyprogesterone + H+ + NADPH + O2 -> 11-deoxycortisol + H2O + NADP+ in the endoplasmic reticulum. MAR07928 (EC 1.14.99.10), encoded by CYP21A2. Closed in the default model.
- 17alpha-hydroxyprogesterone + H+ + NADPH + 0.5 O2 -> 4-androstene-3,17-dione + acetaldehyde + H2O + NADP+ in the endoplasmic reticulum. MAR07938 (EC 1.14.99.9), encoded by CYP17A1. Closed in the default model.
- cortisone + H+ + NADPH -> cortisol + NADP+ in the endoplasmic reticulum. MAR07942 (EC 1.1.1.146), encoded by HSD11B1. Closed in the default model.
- cortisol + H+ + NADPH -> 11beta-hydroxyandrost-4-ene-3,17-dione + acetaldehyde + H2O + NADP+ in the endoplasmic reticulum. RE2768R (EC 2.3.1.65), encoded by CYP17A1. PMID 10049998.
- cortisone + H+ + NADH -> cortisol + NAD+ in the endoplasmic reticulum. MAR07943 (EC 1.1.1.-), encoded by HSD11B2. Closed in the default model.
- estrone 3-sulfate + H2O -> estrone + H+ + sulfate in the endoplasmic reticulum. MAR07945 (EC 3.1.6.2), encoded by STS. Closed in the default model.
- H2O + pregnenolone sulfate -> H+ + pregnenolone + sulfate in the endoplasmic reticulum. MAR07948 (EC 3.1.6.2), encoded by STS. Closed in the default model.
- NAD+ + pregnenolone -> H+ + NADH + progesterone in the endoplasmic reticulum. MAR07931 (EC 5.3.3.1), encoded by HSD3B1 or HSD3B2. Closed in the default model.
- H+ + NADPH + O2 + progesterone -> 11-deoxycorticosterone + H2O + NADP+ in the endoplasmic reticulum. MAR07932 (EC 1.14.99.10), encoded by CYP21A2. Closed in the default model.
- H+ + NADPH + O2 + progesterone -> 17alpha-hydroxyprogesterone + H2O + NADP+ in the endoplasmic reticulum. MAR07937 (EC 1.14.99.9), encoded by CYP17A1. Closed in the default model.
- cholesterol-sulfate + H2O -> cholesterol + H+ + sulfate in the endoplasmic reticulum. MAR07950 (EC 3.1.6.2), encoded by STS. Closed in the default model.
- dehydroepiandrosterone sulfate + H2O -> dehydroepiandrosterone + H+ + sulfate in the endoplasmic reticulum. MAR07952 (EC 3.1.6.2), encoded by STS. Closed in the default model.
- androsterone + UDP-glucuronate -> androsterone-glucuronide + UDP in the endoplasmic reticulum. MAR07965 (EC 2.4.1.17), encoded by UGT2B28 or UGT2B7 or UGT2B17 or UGT1A1 or UGT1A8 or UGT1A10.
- androsterone + H+ + NADPH + 1.5 O2 -> 16alpha-hydroxydehydroepiandrosterone + 2 H2O + NADP+ in the endoplasmic reticulum. MAR07970 (EC 1.1.1.270), encoded by HSD17B7. Closed in the default model.
- 16alpha-hydroxydehydroepiandrosterone + H+ + NADH -> 5alpha-androstane-3,17-dione + H2O + NAD+ in the endoplasmic reticulum. MAR07971 (EC 5.3.3.1), encoded by HSD3B1 or HSD3B2. Closed in the default model.
- 16alpha-hydroxydehydroepiandrosterone + H+ + NADPH -> 5alpha-androstane-3,17-dione + H2O + NADP+ in the endoplasmic reticulum. MAR07972 (EC 5.3.3.1), encoded by HSD3B1 or HSD3B2. Closed in the default model.
- 17alpha-hydroxypregnenolone + NAD+ -> 17alpha-hydroxyprogesterone + H+ + NADH in the cytosol. MAR07973 (EC 5.3.3.1), encoded by HSD3B1 or HSD3B2.
- 17alpha-hydroxyprogesterone + H+ + NADPH + O2 -> 21-deoxycortisol + H2O + NADP+ in the cytosol. MAR01989 (EC 1.14.15.4), encoded by CYP11B1 or CYP11B2. Closed in the default model.
- 5-alpha-dihydrotestosterone + PAPS -> 5alpha-dihydrotestosterone-sulfate + H+ + PAP in the cytosol. MAR07974 (EC 2.8.2.14), encoded by SULT2A1. Closed in the default model.
- PAPS + testosterone -> H+ + PAP + testosterone sulfate in the cytosol. MAR07978 (EC 2.8.2.14), encoded by SULT2A1. Closed in the default model.
- etiocholanolone + UDP-glucuronate -> etiocholan-3alpha-ol-17-one 3-glucuronide + UDP in the endoplasmic reticulum. MAR07980 (EC 2.4.1.17), encoded by UGT1A1 or UGT1A8 or UGT1A10.
- 5-alpha-dihydrotestosterone + UDP-glucuronate -> 5alpha-dihydrotestosterone-glucuronide + UDP in the endoplasmic reticulum. MAR07987 (EC 2.4.1.17), encoded by UGT2B28 or UGT2B4 or UGT1A1 or UGT1A8 or UGT1A10. Closed in the default model.
- bilirubin + UDP-glucuronate <-> bilirubin-monoglucuronoside + UDP in the endoplasmic reticulum. UDP-Glucuronosyltransferase 1-10 Precursor, Microsomal (EC 2.4.1.17), encoded by UGT1A8. PMID 7945246.
- 4-androstene-3,17-dione + H+ + NADPH + O2 -> H2O + NADP+ + 19-Hydroxyandrost-4-Ene-3,17-Dione in the cytosol. Hydroxylation of Androst-4-Ene-3, 17-Dione (EC 1.14.14.1), encoded by CYP2D6. PMID 21962087. Closed in the default model.
- 16alpha-hydroxyestrone + H+ + NADH -> estriol + NAD+ in the endoplasmic reticulum. ESTR2r (EC 6.2.1.2), no gene assigned. Closed in the default model.

Genes: ACAA1, EHHADH, HSD17B4, HSD17B10, HADHA, HADH, STS, STARD7, STARD8, STARD13, STAR, STARD9, STARD4, STARD5, STARD6, STARD10, COQ6, CYP2E1, CYP4V2, CYP11A1, CYP21A2, HSD3B1, HSD3B2, CYP11B1, CYP11B2, CYP17A1, SRD5A3, SRD5A1, SRD5A2, AKR1C2, AKR1C1, AKR1C3, AKR1C4, UGT2B10, UGT2A3, UGT2B28, UGT3A1, UGT2B4, UGT1A6, UGT3A2, UGT2B7, UGT2A1, UGT2B15, UGT2B17, UGT2B11, UGT1A5, UGT1A9, UGT1A1, UGT1A8, UGT1A10, UGT1A3, UGT1A7, UGT1A4, TPO, CYP3A43, CYP2D6, CYP3A5, CYP2C18, CYP2J2, CYP19A1, CYP1B1, CYP2C9, CYP2C8, CYP1A1, CYP1A2, CYP4B1, CYP2U1, CYP3A4, CYP3A7, CYP2S1, CYP4F11, CYP4Z1, CYP4F12, CYP4X1, CYP4F8, CYP2B6, CYP2F1, CYP2A13, CYP2A7, CYP2A6, CYP3A7-CYP3A51P, HSD11B1, HSD11B2, HSD17B6, HSD17B2, HSD17B8, CYP2C19, HSD17B1, HSD17B7, HSD17B12, HSD17B11, SULT2A1